Tryptophan metabolism in Bifidobacterium longum subsp longum 1 6B
Subsystem of AGORA2 Bifidobacterium longum subsp longum 1 6B, a genome-scale metabolic model of Bifidobacterium longum subsp longum 1 6B, version 2.01. It holds 13 reactions and 17 genes.

reaction | equation | compartment | EC | gene rule | PMID
5-Hydroxy-L-Tryptophan Decarboxy-Lyase | 5-hydroxy-L-tryptophan + H+ -> CO2 + Serotonin | cytosol | 4.1.1.28 | HMPREF1313_RS00255 or WP_007056560.1 or HMPREF1313_RS00245 or WP_007054561.1 | -
5-Hydroxykynurenamine Decarboxy-Lyase | 5-hydroxykynurenine + H+ -> 5-Hydroxykynurenamine + CO2 | cytosol | 4.1.1.28 | WP_007054561.1 or HMPREF1313_RS00245 or WP_007056560.1 or HMPREF1313_RS00255 | -
anthranilate synthase | chorismate + L-glutamine -> anthranilate + L-glutamate + H+ + Pyruvate | cytosol | 4.1.3.27 | 1161744.3.1336_2.peg or 1161744.3.1474_1.peg | -
anthranilate phosphoribosyltransferase | anthranilate + 5-Phospho-alpha-D-ribose 1-diphosphate -> Diphosphate + N-(5-Phospho-D-ribosyl)anthranilate | cytosol | 2.4.2.18 | 1161744.3.266_5.peg | -
phosphoribosylanthranilate isomerase | N-(5-Phospho-D-ribosyl)anthranilate <-> 1-(2-Carboxyphenylamino)-1-deoxy-D-ribulose 5-phosphate | cytosol | 5.3.1.24 | 1161744.3.18_6.peg or 1161744.3.2128_7.peg | -
indole-3-glycerol-phosphate synthase | 1-(2-Carboxyphenylamino)-1-deoxy-D-ribulose 5-phosphate + H+ -> C-(3-Indolyl)-glycerol 3-phosphate + CO2 + H2O | cytosol | 4.1.1.48 | 1161744.3.1154_9_11.peg | -
tryptophan synthase (indoleglycerol phosphate) | C-(3-Indolyl)-glycerol 3-phosphate + L-serine -> Glyceraldehyde 3-phosphate + H2O + L-tryptophan | cytosol | 4.2.1.20 | 1161744.3.1153_10.peg or 1161744.3.1154_9_11.peg | -
(1S,2R)-1-C-(indol-3-yl)glycerol 3-phosphate | C-(3-Indolyl)-glycerol 3-phosphate <-> Glyceraldehyde 3-phosphate + Indole | cytosol | 4.2.1.20 | HMPREF1313_RS05425 and HMPREF1313_RS05420 | -
tryptophan synthase (indole) | Indole + L-serine -> H2O + L-tryptophan | cytosol | 4.2.1.122, 4.2.1.20 | HMPREF1313_RS05425 and HMPREF1313_RS05420 | -
L-Tryptophan Decarboxy-Lyase | H+ + L-tryptophan -> CO2 + Tryptamine | cytosol | 4.1.1.28 | WP_007056560.1 or HMPREF1313_RS00255 or WP_007054561.1 or HMPREF1313_RS00245 | -
anthranilate synthase 2 | chorismate + Ammonium -> anthranilate + H2O + H+ + Pyruvate | cytosol | 4.1.3.27 | HMPREF1313_RS03850 and HMPREF1313_RS04525 | -
5-(2-Formylethyl)-4,6-dihydroxypicolinate: NADP+ Oxidoreductase | 5-(beta-Formylethyl)-4,6-dihydroxypicolinate + H2O + NADP+ <-> 5-(beta-Carboxyethyl)-4,6-dihydroxypicolinate + 2 H+ + NADPH | cytosol | - | WP_007051614.1 or HMPREF1313_RS07175 | -
5-(2-Formylethyl)-4,6-dihydroxypicolinate: NAD+ Oxidoreductase | 5-(beta-Formylethyl)-4,6-dihydroxypicolinate + H2O + NAD+ <-> 5-(beta-Carboxyethyl)-4,6-dihydroxypicolinate + 2 H+ + NADH | cytosol | - | WP_007051614.1 or HMPREF1313_RS07175 | -